One subsystem of Rectum.out.p_ctg.gfa.seq.fa.len.circular.fa.192 (ParkinsonLab/ChickenGIT_modeling), a genome-scale metabolic model of an organism or community that the file does not name: 4 reactions and 4 genes.

1. Acetyl-CoA:formate C-acetyltransferase, EC 2.3.1.54
   Pyruvate + CoA => Acetyl-CoA + Formate  (cytosol)
   Genes: Rectum_out_p_ctg_gfa_seq_fa_len_circular_221490_223721

2. acetyl-CoA:phosphate acetyltransferase, EC 2.3.1.8
   Phosphate + Acetyl-CoA <=> CoA + Acetylphosphate  (cytosol)
   Genes: Rectum_out_p_ctg_gfa_seq_fa_len_circular_1191268_1190279

3. ATP:acetate phosphotransferase, EC 2.7.2.1
   ATP + Acetate <=> ADP + Acetylphosphate  (cytosol)
   Genes: Rectum_out_p_ctg_gfa_seq_fa_len_circular_122544_123725 or Rectum_out_p_ctg_gfa_seq_fa_len_circular_125769_126950

4. propanoyl-CoA:formate C-propanoyltransferase, EC 2.3.1.54
   CoA + 2-Oxobutyrate => Formate + Propionyl-CoA  (cytosol)
   Genes: Rectum_out_p_ctg_gfa_seq_fa_len_circular_221490_223721

Subsystem: (S)-lactate fermentation to propanoate, acetate and hydrogen